Cardiolipin Biosynthesis CL(18:3(6Z,9Z,12Z)/20:3(5Z,8Z,11Z)/20:3(5Z,8Z,11Z)/20:4(8Z,11Z,14Z,17Z)) (SMP0086477, PW087496)

Organism: Caenorhabditis elegans
Category: Metabolic

Summary:
Cardiolipin (CL) is an important component of the inner mitochondrial membrane where it constitutes about 20% of the total lipid composition. It is essential for the optimal function of numerous enzymes that are involved in mitochondrial energy metabolism (Wikipedia). Cardiolipin biosynthesis occurs mainly in the mitochondria, but there also exists an alternative synthesis route for CDP-diacylglycerol that takes place in the endoplasmic reticulum. This second route may supplement this pathway. All membrane-localized enzymes are coloured dark green in the image. First, dihydroxyacetone phosphate (or glycerone phosphate) from glycolysis is used by the cytosolic enzyme glycerol-3-phosphate dehydrogenase [NAD(+)] to synthesize sn-glycerol 3-phosphate. Second, the mitochondrial outer membrane enzyme glycerol-3-phosphate acyltransferase esterifies an acyl-group to the sn-1 position of sn-glycerol 3-phosphate to form 1-acyl-sn-glycerol 3-phosphate (lysophosphatidic acid or LPA). Third, the enzyme 1-acyl-sn-glycerol-3-phosphate acyltransferase converts LPA into phosphatidic acid (PA or 1,2-diacyl-sn-glycerol 3-phosphate) by esterifying an acyl-group to the sn-2 position of the glycerol backbone. PA is then transferred to the inner mitochondrial membrane to continue cardiolipin synthesis. Fourth, magnesium-dependent phosphatidate cytidylyltransferase catalyzes the conversion of PA into CDP-diacylglycerol. Fifth, CDP-diacylglycerol--glycerol-3-phosphate 3-phosphatidyltransferase synthesizes phosphatidylglycerophosphate (PGP). Sixth, phosphatidylglycerophosphatase and protein-tyrosine phosphatase dephosphorylates PGP to form phosphatidylglycerol (PG). Last, cardiolipin synthase catalyzes the synthesis of cardiolipin by transferring a phosphatidyl group from a second CDP-diacylglycerol to PG.

Proteins:
Probable glycerol-3-phosphate dehydrogenase 2 (gpdh-2, P34517); Probable cardiolipin synthase (CMP-forming) (crls-1, O01916); Uncharacterized protein (F13D11.3, Q19388); CDP-diacylglycerol--glycerol-3-phosphate 3-phosphatidyltransferase (pgs-1, Q9BL79); Phosphatidate cytidylyltransferase (cdgs-1, P53439); Putative 1-acyl-sn-glycerol-3-phosphate acyltransferase acl-1 (acl-1, Q93841); Probable glycerol-3-phosphate acyltransferase, mitochondrial (acl-6, Q22949)

Metabolites:
CDP-DG(18:3(6Z,9Z,12Z)/20:3(5Z,8Z,11Z)); CDP-DG(20:3(5Z,8Z,11Z)/20:4(8Z,11Z,14Z,17Z)); CL(18:3(6Z,9Z,12Z)/20:3(5Z,8Z,11Z)/20:3(5Z,8Z,11Z)/20:4(8Z,11Z,14Z,17Z)); Coenzyme A; Cytidine monophosphate; Cytidine triphosphate; Dihydroxyacetone phosphate; Glycerol 3-phosphate; Hydrogen Ion; LPA(18:3(6Z,9Z,12Z)/0:0); Meadoyl-CoA; NAD; NADH; PA(18:3(6Z,9Z,12Z)/20:3(5Z,8Z,11Z)); PG(18:3(6Z,9Z,12Z)/20:3(5Z,8Z,11Z)); PGP(18:3(6Z,9Z,12Z)/20:3(5Z,8Z,11Z)); Phosphate; Pyrophosphate; Water; gamma-Linolenoyl-CoA

Steps:
1. NADH + Dihydroxyacetone phosphate + Hydrogen Ion => NAD + Glycerol 3-phosphate; enzyme: Glycerol-3-phosphate dehydrogenase [NAD(+)], cytoplasmic (gpdh-2)
2. gamma-Linolenoyl-CoA + Glycerol 3-phosphate => Coenzyme A + LPA(18:3(6Z,9Z,12Z)/0:0); enzyme: Probable glycerol-3-phosphate acyltransferase, mitochondrial (acl-6)
3. LPA(18:3(6Z,9Z,12Z)/0:0) + Meadoyl-CoA => Coenzyme A + PA(18:3(6Z,9Z,12Z)/20:3(5Z,8Z,11Z)); enzyme: Putative 1-acyl-sn-glycerol-3-phosphate acyltransferase acl-1 (acl-1)
4. Transport: PA(18:3(6Z,9Z,12Z)/20:3(5Z,8Z,11Z)) [Mitochondrial Outer Membrane] => PA(18:3(6Z,9Z,12Z)/20:3(5Z,8Z,11Z)) [Mitochondrial Inner Membrane]
5. Cytidine triphosphate + PA(18:3(6Z,9Z,12Z)/20:3(5Z,8Z,11Z)) => Pyrophosphate + CDP-DG(18:3(6Z,9Z,12Z)/20:3(5Z,8Z,11Z)); enzyme: Phosphatidate cytidylyltransferase (cdgs-1); EC 2.7.7.41
6. CDP-DG(18:3(6Z,9Z,12Z)/20:3(5Z,8Z,11Z)) + Glycerol 3-phosphate => Cytidine monophosphate + PGP(18:3(6Z,9Z,12Z)/20:3(5Z,8Z,11Z)); enzyme: CDP-diacylglycerol--glycerol-3-phosphate 3-phosphatidyltransferase (pgs-1); EC 2.7.8.5
7. Water + PGP(18:3(6Z,9Z,12Z)/20:3(5Z,8Z,11Z)) => PG(18:3(6Z,9Z,12Z)/20:3(5Z,8Z,11Z)) + Phosphate; enzyme: Uncharacterized protein (F13D11.3)
8. PG(18:3(6Z,9Z,12Z)/20:3(5Z,8Z,11Z)) + CDP-DG(20:3(5Z,8Z,11Z)/20:4(8Z,11Z,14Z,17Z)) => Cytidine monophosphate + CL(18:3(6Z,9Z,12Z)/20:3(5Z,8Z,11Z)/20:3(5Z,8Z,11Z)/20:4(8Z,11Z,14Z,17Z)); enzyme: Probable cardiolipin synthase (CMP-forming) (crls-1)

Linked pathways:
Glycolysis via Dihydroxyacetone phosphate